One subsystem of 480.217 (emmamglass/ProbioticsAndWomensHealth), a genome-scale metabolic model of Moraxella catarrhalis: 10 reactions and 8 genes.
The model file names no subsystems; reactions are grouped by the subsystem or pathway that their identifiers have in BiGG, VMH, KEGG or MetaCyc, so a group may be only a fragment of its pathway.
Identifiers like mcs:DR90_1495 are KEGG genes, often of other species, which seem to stand in for this genome's matching genes.

- 4-Phosphoerythronate + NAD ⇌ 2-Oxo-3-hydroxy-4-phosphobutanoate + NADH + H+ in the cytosol. 4-phospho-D-erythronate:NAD+ 2-oxidoreductase (EC 1.1.1.290), encoded by mcs:DR90_1495.
- 4-(Phosphonooxy)-threonine + 2-Oxoglutarate ⇌ L-Glutamate + 2-Oxo-3-hydroxy-4-phosphobutanoate in the cytosol. O-Phospho-4-hydroxy-L-threonine:2-oxoglutarate aminotransferase (EC 2.6.1.52), encoded by mcat:MC25239_01173.
- Pyridoxamine phosphate + H2O + O2 → NH3 + Pyridoxal phosphate + H2O2 in the cytosol. 1.4.3.5 (Plastidal), encoded by mct:MCR_0701.
- Pyridoxol + O2 → Pyridoxal + H2O2 in the cytosol. Pyridoxine:oxygen oxidoreductase (deaminating) (EC 1.1.3.12, 1.4.3.5), encoded by mct:MCR_0701.
- PM + H2O + O2 → NH3 + H2O2 + Pyridoxal in the cytosol. Pyridoxamine:oxygen oxidoreductase (deaminating) (EC 1.4.3.5), encoded by mct:MCR_0701.
- 4-(Phosphonooxy)-threonine + NAD ⇌ 2-Amino-3-oxo-4-phosphonooxybutyrate + NADH + H+ in the cytosol. NAD-dependent threonine 4-phosphate dehydrogenase (EC 1.1.1.262), encoded by rhj:HZY79_12550 or mct:MCR_1033.
- H+ + 2-Amino-3-oxo-4-phosphonooxybutyrate → CO2 + 3-Amino-2-oxopropyl phosphate in the cytosol. rxn05116, encoded by rhj:HZY79_12550 or mct:MCR_1033.
- 3-Amino-2-oxopropyl phosphate + 1-deoxy-D-xylulose5-phosphate → 2 H2O + Phosphate + H+ + Pyridoxine phosphate in the cytosol. pyridoxine 5'-phosphate synthase (EC 2.6.99.2), encoded by dpr:Despr_1292 or mcs:DR90_262.
- Pyridoxine phosphate + O2 → Pyridoxal phosphate + H2O2 in the cytosol. 1.4.3.5 (Plastidal), encoded by mct:MCR_0701.
- H2O + 4-(Phosphonooxy)-threonine → 4-Hydroxy-L-threonine + Phosphate in the cytosol. O-Phospho-4-hydroxy-L-threonine phospho-lyase (adding water) (EC 4.2.3.1), encoded by mct:MCR_1894.

Genes: mcs:DR90_1495, mct:MCR_0701, dpr:Despr_1292, mcs:DR90_262, rhj:HZY79_12550, mct:MCR_1033, mct:MCR_1894, mcat:MC25239_01173

Subsystem: Vitamin B6 metabolism